EMBL GEMs Buchnera aphidicola BCc: genome-scale metabolic model of Buchnera aphidicola BCc
Built automatically with CarveMe from the RefSeq genome (Machado et al. 2018, PMID 30192979).

The model has 558 reactions, 510 metabolites and 101 genes. Metabolites by compartment: cytosol 384, extracellular space 64, periplasm 62.
The model file names no subsystems; reactions are grouped by the subsystem or pathway that their identifiers have in BiGG, VMH, KEGG or MetaCyc, so a group may be only a fragment of its pathway.

Subsystems (reactions, genes):
- Cell Envelope Biosynthesis: 70, 6
- Exchange and demand reactions: 66, 0
- Transport, Inner Membrane: 46, 2
- Glycerophospholipid metabolism: 44, 0
- Transport: 43, 0
- Cofactor and Prosthetic Group Biosynthesis: 42, 13
- Nucleotide Salvage Pathway: 29, 6
- Transport, extracellular: 15, 0
- Valine, leucine, and isoleucine metabolism: 14, 8
- Lipopolysaccharide Biosynthesis / Recycling: 14, 1
- Threonine and Lysine Metabolism: 13, 10
- Histidine metabolism: 10, 9
- Tyrosine, Tryptophan, and Phenylalanine Metabolism: 10, 8
- Glycolysis / Gluconeogenesis: 10, 12
- Pentose phosphate pathway: 10, 9
- Membrane Lipid Metabolism: 9, 6
- Cysteine Metabolism: 9, 5
- Reactions with no subsystem: 9, 4
- Alternate Carbon Metabolism: 8, 2
- Methionine Metabolism: 8, 1
- Folate Metabolism: 8, 3
- Oxidative Phosphorylation: 6, 2
- Transport, Outer Membrane Porin: 6, 0
- Purine and Pyrimidine Biosynthesis: 4, 0
- Arginine and proline metabolism: 4, 5
- Inorganic Ion Transport and Metabolism: 4, 0
- Glycine and Serine Metabolism: 4, 2
- Citric Acid Cycle: 3, 3
- Pyruvate metabolism: 3, 2
- Nucleotides: 3, 1
- Alanine and Aspartate Metabolism: 3, 1
- Sterol Biosynthesis: 3, 0
- Fatty Acid Metabolism: 3, 0
- Aromatic Compound degradation: 2, 0
- Energy Metabolism: 2, 0
- Biomass and maintenance functions: 2, 2
- Sulfur metabolism: 2, 0
- Glycine, serine, alanine, and threonine metabolism: 2, 1
- Aminosugars metabolism: 1, 0
- ARG transport: 1, 0
- Nitrogen metabolism: 1, 0
- Fatty acid synthesis: 1, 0
- Iron uptake and metabolism: 1, 2
- Glutamate metabolism: 1, 0
- Butanoate metabolism: 1, 0
- Inositol phosphate metabolism: 1, 0
- Nucleotides and nucleic acids: 1, 0
- Nitrite metabolism: 1, 1
- Amino Acid Metabolism: 1, 0
- Anaplerotic Reactions: 1, 1
- ATP-driven transport: 1, 0
- Phosphate and sulfur: 1, 0
- Pyrimidine metabolism: 1, 0

Biomass reaction Biomass reaction: 0.000215957 10-Formyltetrahydrofolate + 0.497466 L-Alanine + 0.000215957 S-Adenosyl-L-methionine + 0.286451 L-Arginine + 0.233442 L-Asparagine + 0.233442 L-Aspartate + 52.4155 ATP + 0.00504062 Calcium + 0.00504062 Chloride + 0.000557809 Coenzyme A + 9.68419e-05 Co2+ + 0.129292 CTP + 0.000686609 Cu2+ + 0.0886878 L-Cysteine + 0.0253397 DATP + 0.0261638 DCTP + 0.0261638 DGTP + 0.0253397 DTTP + 0.000215957 Flavin adenine dinucleotide oxidized + 0.00650293 Fe2+ + 0.00756142 Fe3+ + 0.254849 L-Glutamine + 0.254849 L-Glutamate + 0.59329 Glycine + 0.208303 GTP + 47.0666 H2O + 0.0917461 L-Histidine + 0.281354 L-Isoleucine + 0.189029 Potassium + 0.436303 L-Leucine + 0.332324 L-Lysine + 0.148832 L-Methionine + 0.00840103 Magnesium + 0.000215957 5,10-Methylenetetrahydrofolate + 0.000669178 Mn2+ + 9.68419e-05 Menaquinol 8 + 0.00177318 Nicotinamide adenine dinucleotide + 0.000432883 Nicotinamide adenine dinucleotide phosphate + 0.179414 L-Phenylalanine + 0.214074 L-Proline + 0.000215957 Pyridoxal 5'-phosphate + 0.000215957 Riboflavin + 0.208977 L-Serine + 0.004201 Sulfate + 0.000215957 5,6,7,8-Tetrahydrofolate + 0.000215957 Thiamine diphosphate + 0.245675 L-Threonine + 0.0550478 L-Tryptophan + 0.133541 L-Tyrosine + 0.0968419 Undecaprenyl-diphospho-N-acetylmuramoyl-(N-acetylglucosamine)-L-ala-D-glu-meso-2,6-diaminopimeloyl-D-ala-D-ala + 0.139553 UTP + 0.409798 L-Valine + 0.000330231 Zinc => 52.2462 ADP + 52.2462 H+ + 52.242 Phosphate + 0.749462 Diphosphate